One subsystem of reconB (resendislab/Modeling_Heterogeneity_Cancer_Metabolism_MICOM), a genome-scale metabolic model of Homo sapiens: 77 reactions.

Boundary reactions, mitochondrion, leaves the system: dCTP; dGTP; dTTP(4-).

Boundary reactions, cytoplasm, both ways: L-citrulline.

Boundary reactions, cytoplasm, leaves the system: taurine; L-cystine; anthranilate.

Boundary reactions, extracellular space, both ways: L-arabinitol; acetate; acetoacetate; acetaldehyde; Acetone; L-alanine; L-argininium(1+); L-aspartate(1-); ATP(4-); calcium(2+); choline; cholesterol; chloride; carbon dioxide; L-cysteine; 2-deoxy-D-ribose; folic acid; formate; D-galactose; D-glucopyranose; L-glutamine; L-glutamate(1-); glycine; glycine betaine; proton; water; hydrogen peroxide; hydrogencarbonate; palmitoleate; L-histidine; histaminium; L-isoleucine; myo-inositol; L-leucine; L-lysinium(1+); L-methionine; methylglyoxal; sodium(1+); nicotinamide; ammonium; dioxygen; oxalate(2-); phosphatidylglycerol(1-); L-phenylalanine; hydrogenphosphate; pantothenic acid; propionate; L-proline; pyridoxine; pyruvate; riboflavin; L-serine; sulfate; sphingosylphosphocholine acid; succinate(2-); thiamine(1+); L-threonine; L-tryptophan; L-tyrosine; Urea; UTP(4-); L-valine; 16-hydroxypalmitate; orotate; S-sulfo-L-cysteine; 3-(4-hydroxyphenyl)pyruvate; 5-amino-1-(5-phospho-D-ribosyl)imidazole-4-carboxamide(2-); N-carbamoyl-L-aspartate(2-); (S)-malate(2-); sn-glycerol 3-phosphate(2-).

Subsystem: Exchange/demand reaction